One subsystem of No description (dengxiao01/model_contorl), a genome-scale metabolic model of Geobacter sulfurreducens PCA: 3 reactions and 3 genes.
The model file names no subsystems; reactions are grouped by the subsystem or pathway that their identifiers have in BiGG, VMH, KEGG or MetaCyc, so a group may be only a fragment of its pathway.

1. mnxr113514, EC 4.3.3.7
   (2S,4S)-4-hydroxy-2,3,4,5-tetrahydrodipicolinate + H(+) + H2O <-> pyruvate + L-aspartate 4-semialdehyde  (generic compartment 1)
   Genes: dapA;GSU0159

2. mnxr148597, EC 1.17.1.8
   (2S,4S)-4-hydroxy-2,3,4,5-tetrahydrodipicolinate + H(+) + NADPH <-> (S)-2,3,4,5-tetrahydrodipicolinate + NADP(+) + H2O  (generic compartment 1)
   Genes: dapB;GSU0160

3. mnxr97144, EC 2.6.1.83
   H(+) + (S)-2,3,4,5-tetrahydrodipicolinate + L-glutamate + H2O <-> 2-oxoglutarate + (2S,6S)-2,6-diaminoheptanedioate  (generic compartment 1)
   Genes: dapL;GSU0162

Genes: dapA;GSU0159, dapB;GSU0160, dapL;GSU0162

Subsystem: Amino acid metabolism: Lysine biosynthesis